AGORA2 Escherichia coli KTE58: Peptide metabolism
Organism: Escherichia coli KTE58
18 reactions and 10 genes.

reaction | equation | compartment | EC | gene rule | PMID
ALAASP1c: Hydrolysis of L-alanyl-L-aspartate | L-alanyl-L-aspartate + H2O ⇌ L-alanine + L-aspartate | cytosol | 3.4.11.23 | (A1SO_RS20165 or WP_001018194.1) or A1SO_RS21850 or A1SO_RS09450 or A1SO_RS16695 or A1SO_RS19715 or A1SO_RS17320 or (A1SO_RS08860 or WP_000133562.1) or (A1SO_RS17320 or A1SO_RS21315) | -
ALAGLN1c: Hydrolysis of L-alanyl-L-glutamine | L-alanyl-L-glutamine + H2O ⇌ L-alanine + L-glutamine | cytosol | 3.4.11.23 | (A1SO_RS20165 or WP_001018194.1) or A1SO_RS21850 or A1SO_RS09450 or A1SO_RS16695 or A1SO_RS19715 or A1SO_RS17320 or (A1SO_RS08860 or WP_000133562.1) or (A1SO_RS21315 or A1SO_RS17320) | -
ALAGLU1c: Hydrolysis of L-alanyl-L-glutamate | L-alanyl-L-glutamate + H2O ⇌ L-alanine + L-glutamate | cytosol | 3.4.11.23 | (WP_001018194.1 or A1SO_RS20165) or A1SO_RS21850 or A1SO_RS09450 or A1SO_RS16695 or A1SO_RS19715 or A1SO_RS17320 or (WP_000133562.1 or A1SO_RS08860) or (A1SO_RS21315 or A1SO_RS17320) | -
ALAGLY1c: Hydrolysis of L-alanylglycine | L-alanylglycine + H2O ⇌ L-alanine + Glycine | cytosol | 3.4.11.23 | (WP_001018194.1 or A1SO_RS20165) or A1SO_RS21850 or A1SO_RS09450 or A1SO_RS16695 or A1SO_RS19715 or A1SO_RS17320 or (A1SO_RS08860 or WP_000133562.1) or (A1SO_RS21315 or A1SO_RS17320) | -
ALAHIS1c: Hydrolysis of L-alanyl-L-histidine | L-alanyl-L-histidine + H2O ⇌ L-alanine + L-histidine | cytosol | 3.4.11.23 | (A1SO_RS20165 or WP_001018194.1) or A1SO_RS21850 or A1SO_RS09450 or A1SO_RS16695 or A1SO_RS19715 or A1SO_RS17320 or (WP_000133562.1 or A1SO_RS08860) or (A1SO_RS21315 or A1SO_RS17320) | -
ALALEU1c: Hydrolysis of L-alanyl-L-leucine | L-alanyl-L-leucine + H2O ⇌ L-alanine + L-leucine | cytosol | 3.4.11.23 | (WP_001018194.1 or A1SO_RS20165) or A1SO_RS21850 or A1SO_RS09450 or A1SO_RS16695 or A1SO_RS19715 or A1SO_RS17320 or (A1SO_RS08860 or WP_000133562.1) or (A1SO_RS17320 or A1SO_RS21315) | -
ALATHR1c: Hydrolysis of L-alanyl-L-threonine | L-alanyl-L-threonine + H2O ⇌ L-alanine + L-threonine | cytosol | 3.4.11.23 | (WP_001018194.1 or A1SO_RS20165) or A1SO_RS21850 or A1SO_RS09450 or A1SO_RS16695 or A1SO_RS19715 or A1SO_RS17320 or (A1SO_RS08860 or WP_000133562.1) or (A1SO_RS17320 or A1SO_RS21315) | -
METALA1c: Hydrolysis of L-methionyl-L-alanine | H2O + L-methionyl-L-alanine ⇌ L-alanine + L-methionine | cytosol | 3.4.11.23 | (WP_001018194.1 or A1SO_RS20165) or A1SO_RS21850 or A1SO_RS09450 or A1SO_RS16695 or A1SO_RS19715 or A1SO_RS17320 or (A1SO_RS08860 or WP_000133562.1) or (A1SO_RS21315 or A1SO_RS17320) | -
GLYMET1c: Hydrolysis of Glycyl-L-methionine | Glycyl-L-methionine + H2O ⇌ Glycine + L-methionine | cytosol | 3.4.11.23 | (A1SO_RS20165 or WP_001018194.1) or A1SO_RS21850 or A1SO_RS09450 or A1SO_RS16695 or A1SO_RS19715 or A1SO_RS17320 or (WP_000133562.1 or A1SO_RS08860) or (A1SO_RS17320 or A1SO_RS21315) | -
GLYASN1c: Hydrolysis of Glycyl-L-asparagine | Glycyl-L-asparagine + H2O ⇌ L-asparagine + Glycine | cytosol | 3.4.11.23 | (WP_001018194.1 or A1SO_RS20165) or A1SO_RS21850 or A1SO_RS09450 or A1SO_RS16695 or A1SO_RS19715 or A1SO_RS17320 or (A1SO_RS08860 or WP_000133562.1) or (A1SO_RS21315 or A1SO_RS17320) | -
GLYASP1c: Hydrolysis of Glycyl-L-aspartate | Glycyl-L-aspartate + H2O ⇌ L-aspartate + Glycine | cytosol | 3.4.11.23 | (WP_001018194.1 or A1SO_RS20165) or A1SO_RS21850 or A1SO_RS09450 or A1SO_RS16695 or A1SO_RS19715 or A1SO_RS17320 or (WP_000133562.1 or A1SO_RS08860) or (A1SO_RS17320 or A1SO_RS21315) | -
GLYGLN1c: Hydrolysis of Glycyl-L-glutamine | Glycyl-L-glutamine + H2O ⇌ L-glutamine + Glycine | cytosol | 3.4.11.23 | (A1SO_RS20165 or WP_001018194.1) or A1SO_RS21850 or A1SO_RS09450 or A1SO_RS16695 or A1SO_RS19715 or A1SO_RS17320 or (A1SO_RS08860 or WP_000133562.1) or (A1SO_RS17320 or A1SO_RS21315) | -
GLYGLU1c: Hydrolysis of Glycyl-L-glutamate | Glycyl-L-glutamate + H2O ⇌ L-glutamate + Glycine | cytosol | 3.4.11.23 | (WP_001018194.1 or A1SO_RS20165) or A1SO_RS21850 or A1SO_RS09450 or A1SO_RS16695 or A1SO_RS19715 or A1SO_RS17320 or (WP_000133562.1 or A1SO_RS08860) or (A1SO_RS17320 or A1SO_RS21315) | -
GLYLEUHYDROc: Hydrolysis of Glycylleucine | Glycylleucine + H2O ⇌ Glycine + L-leucine | cytosol | 3.4.11.2 | (WP_001018194.1 or A1SO_RS20165) or A1SO_RS21850 or A1SO_RS09450 or A1SO_RS16695 or A1SO_RS19715 or A1SO_RS17320 or (WP_000133562.1 or A1SO_RS08860) or (A1SO_RS17320 or A1SO_RS21315) | -
GLYPHEHYc: Hydrolysis of Glycylphenylalanine | Glycylphenylalanine + H2O ⇌ Glycine + L-phenylalanine | cytosol | 3.4.11.2 | (WP_001018194.1 or A1SO_RS20165) or A1SO_RS21850 or A1SO_RS09450 or A1SO_RS16695 or A1SO_RS19715 or A1SO_RS17320 or (A1SO_RS08860 or WP_000133562.1) or (A1SO_RS17320 or A1SO_RS21315) | -
GLYPROPRO1c: Hydrolysis of Prolylglycine | Glycylproline + H2O ⇌ Glycine + L-proline | cytosol | 3.4.13.18 | (A1SO_RS20165 or WP_001018194.1) or A1SO_RS21850 or A1SO_RS09450 or A1SO_RS16695 or A1SO_RS19715 or A1SO_RS17320 or (WP_000133562.1 or A1SO_RS08860) or (A1SO_RS21315 or A1SO_RS17320) | -
GLYTYR1c: Hydrolysis of Glycyl-L-tyrosine | Glycyl-L-tyrosine + H2O ⇌ Glycine + L-tyrosine | cytosol | 3.4.11.23 | (WP_001018194.1 or A1SO_RS20165) or A1SO_RS21850 or A1SO_RS09450 or A1SO_RS16695 or A1SO_RS19715 or A1SO_RS17320 or (WP_000133562.1 or A1SO_RS08860) or (A1SO_RS21315 or A1SO_RS17320) | -
AMPTASEGC: Gly-Cys aminopeptidase | Gly-Cys + H2O → L-cysteine + Glycine | cytosol | - | (WP_001018194.1 or A1SO_RS20165) or A1SO_RS21850 or A1SO_RS09450 or A1SO_RS16695 or A1SO_RS19715 or A1SO_RS17320 or (A1SO_RS08860 or WP_000133562.1) or (A1SO_RS17320 or A1SO_RS21315) | -

Genes: A1SO_RS20165, WP_001018194.1, A1SO_RS21850, A1SO_RS09450, A1SO_RS16695, A1SO_RS19715, A1SO_RS17320, A1SO_RS08860, WP_000133562.1, A1SO_RS21315